Cardiolipin Biosynthesis CL(16:0/18:4(6Z,9Z,12Z,15Z)/18:0/22:5(7Z,10Z,13Z,16Z,19Z)) (SMP0281069)

Organism: Mus musculus
Category: Metabolite Pathway / Metabolic

Description:
Cardiolipin (CL) is an important component of the inner mitochondrial membrane where it constitutes about 20% of the total lipid composition. It is essential for the optimal function of numerous enzymes that are involved in mitochondrial energy metabolism (Wikipedia). Cardiolipin biosynthesis occurs mainly in the mitochondria, but there also exists an alternative synthesis route for CDP-diacylglycerol that takes place in the endoplasmic reticulum. This second route may supplement this pathway. All membrane-localized enzymes are coloured dark green in the image. First, dihydroxyacetone phosphate (or glycerone phosphate) from glycolysis is used by the cytosolic enzyme glycerol-3-phosphate dehydrogenase [NAD(+)] to synthesize sn-glycerol 3-phosphate. Second, the mitochondrial outer membrane enzyme glycerol-3-phosphate acyltransferase esterifies an acyl-group to the sn-1 position of sn-glycerol 3-phosphate to form 1-acyl-sn-glycerol 3-phosphate (lysophosphatidic acid or LPA). Third, the enzyme 1-acyl-sn-glycerol-3-phosphate acyltransferase converts LPA into phosphatidic acid (PA or 1,2-diacyl-sn-glycerol 3-phosphate) by esterifying an acyl-group to the sn-2 position of the glycerol backbone. PA is then transferred to the inner mitochondrial membrane to continue cardiolipin synthesis. Fourth, magnesium-dependent phosphatidate cytidylyltransferase catalyzes the conversion of PA into CDP-diacylglycerol. Fifth, CDP-diacylglycerol--glycerol-3-phosphate 3-phosphatidyltransferase synthesizes phosphatidylglycerophosphate (PGP). Sixth, phosphatidylglycerophosphatase and protein-tyrosine phosphatase dephosphorylates PGP to form phosphatidylglycerol (PG). Last, cardiolipin synthase catalyzes the synthesis of cardiolipin by transferring a phosphatidyl group from a second CDP-diacylglycerol to PG. It requires a divalent metal cation cofactor.

References:
PMID 3027100, PMID 3755721, PMID 3015943, PMID 1721057, PMID 16682971, PMID 16141072